Folate Metabolism in Homo sapiens
Subsystem of Homo sapiens (cnapy-org/metabolic-pathway-maps), a genome-scale metabolic model of Homo sapiens. It holds 50 reactions and 13 genes.

reaction | equation | compartment | EC | gene rule | PMID
Folate reductase | Folate + NADPH -> 7,8-Dihydrofolate + NADP+ | cytosol | 1.5.1.3 | DHFR | -
Dihydrofolate reductase | 7,8-Dihydrofolate + H+ + NADPH <-> NADP+ + 5,6,7,8-Tetrahydrofolate | cytosol | 1.5.1.3 | DHFR | -
Folylpolyglutamate synthetase | 4 ATP + 4 L-Glutamate + 5,6,7,8-Tetrahydrofolate -> 5thf c + 4 ADP + 4 H+ + 4 Phosphate | cytosol | - | FPGS | -
Folylpolyglutamate synthetase | 5thf c + ATP + L-Glutamate -> 6thf c + ADP + H+ + Phosphate | cytosol | - | FPGS | -
Folylpolyglutamate synthetase | 6thf c + ATP + L-Glutamate -> 7thf c + ADP + H+ + Phosphate | cytosol | - | FPGS | -
Formate-tetrahydrofolate ligase | ATP + Formate + 5,6,7,8-Tetrahydrofolate <-> 10-Formyltetrahydrofolate + ADP + Phosphate | cytosol | 6.3.4.3 | MTHFD1 or LOC286297 | -
Folylpolyglutamate synthetase (10fthf) | 10-Formyltetrahydrofolate + 4 ATP + 4 L-Glutamate -> 10fthf5glu c + 4 ADP + 4 H+ + 4 Phosphate | cytosol | - | FPGS | -
Folylpolyglutamate synthetase (10fthf) | 10fthf5glu c + ATP + L-Glutamate -> 10fthf6glu c + ADP + H+ + Phosphate | cytosol | - | FPGS | -
Folylpolyglutamate synthetase (10fthf) | 10fthf6glu c + ATP + L-Glutamate -> 10fthf7glu c + ADP + H+ + Phosphate | cytosol | - | FPGS | -
10-formyltetrahydrofolate:NADP+ oxidoreductase | 10-Formyltetrahydrofolate + H2O + NADP+ -> CO2 + H+ + NADPH + 5,6,7,8-Tetrahydrofolate | cytosol | 1.5.1.6 | ALDH1L1 | -
Methenyltetrahydrofolate cyclohydrolase | H2O + 5,10-Methenyltetrahydrofolate <-> 10-Formyltetrahydrofolate + H+ | cytosol | 1.5.1.15, 3.5.4.9 | MTHFD2P1 or MTHFD1 or MTHFD2L | -
Folylpolyglutamate synthetase (DHF) | 4 ATP + 7,8-Dihydrofolate + 4 L-Glutamate -> 5dhf c + 4 ADP + 4 H+ + 4 Phosphate | cytosol | - | FPGS | -
Folylpolyglutamate  synthetase (DHF) | 5dhf c + ATP + L-Glutamate -> 6dhf c + ADP + H+ + Phosphate | cytosol | - | FPGS | -
Folylpolyglutamate synthetase (DHF) | 6dhf c + ATP + L-Glutamate -> 7dhf c + ADP + H+ + Phosphate | cytosol | - | FPGS | -
Folylpolyglutamate synthetase (DHF), mitochondrial | 4 ATP + 7,8-Dihydrofolate + 4 L-Glutamate -> 5dhf c + 4 ADP + 4 H+ + 4 Phosphate | mitochondria | - | FPGS | -
Folylpolyglutamate  synthetase (DHF), mitochondrial | 5dhf c + ATP + L-Glutamate -> 6dhf c + ADP + H+ + Phosphate | mitochondria | - | FPGS | -
Folylpolyglutamate synthetase (DHF), mitochondrial | 6dhf c + ATP + L-Glutamate -> 7dhf c + ADP + H+ + Phosphate | mitochondria | - | FPGS | -
Folylpolyglutamate synthetase, mitochondrial | 4 ATP + 4 L-Glutamate + 5,6,7,8-Tetrahydrofolate -> 5thf c + 4 ADP + 4 H+ + 4 Phosphate | mitochondria | - | FPGS | -
Folylpolyglutamate synthetase, mitochondrial | 5thf c + ATP + L-Glutamate -> 6thf c + ADP + H+ + Phosphate | mitochondria | - | FPGS | -
Folylpolyglutamate synthetase, mitochondrial | 6thf c + ATP + L-Glutamate -> 7thf c + ADP + H+ + Phosphate | mitochondria | - | FPGS | -
Formimidoyltransferase cyclodeaminase reversible | 5forthf c + 2 H+ -> 5,10-Methenyltetrahydrofolate + Ammonium | cytosol | 4.3.1.4 | FTCD or FTCD | -
Methylenetetrahydrofolate dehydrogenase (NADP) | 5,10-Methylenetetrahydrofolate + NADP+ <-> 5,10-Methenyltetrahydrofolate + NADPH | cytosol | 1.5.1.5 | MTHFD1 | -
Methylenetetrahydrofolate dehydrogenase  NAD | 5,10-Methylenetetrahydrofolate + NAD+ <-> 5,10-Methenyltetrahydrofolate + NADH | cytosol | 1.5.1.15 | MTHFD2P1 or MTHFD2L | -
5 formethyltetrahydrofolate cyclo ligase | 5-Formyltetrahydrofolate + ATP -> ADP + 5,10-Methenyltetrahydrofolate + Phosphate | cytosol | 6.3.3.2 | MTHFS | -
Formate tetrahydrofolate ligase  mitochondrial irreversible | ATP + Formate + 5,6,7,8-Tetrahydrofolate <-> 10-Formyltetrahydrofolate + ADP + Phosphate | mitochondria | 6.3.4.3 | MTHFD1L | -
Folylpolyglutamate synthetase (10fthf), mitochondrial | 10-Formyltetrahydrofolate + 4 ATP + 4 L-Glutamate -> 10fthf5glu c + 4 ADP + 4 H+ + 4 Phosphate | mitochondria | - | FPGS | -
Folylpolyglutamate synthetase (10fthf), mitochondrial | 10fthf5glu c + ATP + L-Glutamate -> 10fthf6glu c + ADP + H+ + Phosphate | mitochondria | - | FPGS | -
Folylpolyglutamate synthetase (10fthf), mitochondrial | 10fthf6glu c + ATP + L-Glutamate -> 10fthf7glu c + ADP + H+ + Phosphate | mitochondria | - | FPGS | -
Methenyltetrahydrifikate cyclohydrolase  mitochondrial | H2O + 5,10-Methenyltetrahydrofolate <-> 10-Formyltetrahydrofolate + H+ | mitochondria | 1.5.1.15, 3.5.4.9 | MTHFD1L or MTHFD2 | -
GGH  10FTHF7GLUe | 10fthf7glu c + H2O -> 10fthf6glu c + L-Glutamate | extracellular space | - | GGH | -
GGH  10FTHF6GLUe | 10fthf6glu c + H2O -> 10fthf5glu c + L-Glutamate | extracellular space | - | GGH | -
GGH  10FTHF5GLUe | 10fthf5glu c + 4 H2O -> 10-Formyltetrahydrofolate + 4 L-Glutamate | extracellular space | - | GGH | -
GGH  10FTHF7GLUl | 10fthf7glu c + H2O -> 10fthf6glu c + L-Glutamate | lysosome | - | GGH | -
GGH  10FTHF6GLUl | 10fthf6glu c + H2O -> 10fthf5glu c + L-Glutamate | lysosome | - | GGH | -
GGH  10FTHF5GLUl | 10fthf5glu c + 4 H2O -> 10-Formyltetrahydrofolate + 4 L-Glutamate | lysosome | - | GGH | -
GGH  7DHFe | 7dhf c + H2O -> 6dhf c + L-Glutamate | extracellular space | - | GGH | -
GGH  6DHFe | 6dhf c + H2O -> 5dhf c + L-Glutamate | extracellular space | - | GGH | -
GGH  5DHFe | 5dhf c + 4 H2O -> 7,8-Dihydrofolate + 4 L-Glutamate | extracellular space | - | GGH | -
GGH  7DHFl | 7dhf c + H2O -> 6dhf c + L-Glutamate | lysosome | - | GGH | -
GGH  6DHFl | 6dhf c + H2O -> 5dhf c + L-Glutamate | lysosome | - | GGH | -
GGH  5DHFl | 5dhf c + 4 H2O -> 7,8-Dihydrofolate + 4 L-Glutamate | lysosome | - | GGH | -
GGH  7THFe | 7thf c + H2O -> 6thf c + L-Glutamate | extracellular space | - | GGH | -
GGH  6THFe | 6thf c + H2O -> 5thf c + L-Glutamate | extracellular space | - | GGH | -
GGH  5THFe | 5thf c + 4 H2O -> 4 L-Glutamate + 5,6,7,8-Tetrahydrofolate | extracellular space | - | GGH | -
GGH  7THFl | 7thf c + H2O -> 6thf c + L-Glutamate | lysosome | - | GGH | -
GGH  6THFl | 6thf c + H2O -> 5thf c + L-Glutamate | lysosome | - | GGH | -
GGH  5THFl | 5thf c + 4 H2O -> 4 L-Glutamate + 5,6,7,8-Tetrahydrofolate | lysosome | - | GGH | -
Methylenetetrahydrofolate dehydrogenase (NAD), mitochondrial | 5,10-Methylenetetrahydrofolate + NAD+ <-> 5,10-Methenyltetrahydrofolate + NADH | mitochondria | 1.5.1.15 | MTHFD2 | -
Methylenetetrahydrofolate dehydrogenase  NADP   mitochondrial | 5,10-Methylenetetrahydrofolate + NADP+ <-> 5,10-Methenyltetrahydrofolate + NADPH | mitochondria | 1.5.1.5 | MTHFD1L or MTHFD2 | -
5 10 methylenetetrahydrofolatereductase  NADPH | 2 H+ + 5,10-Methylenetetrahydrofolate + NADPH -> 5-Methyltetrahydrofolate + NADP+ | cytosol | 1.5.1.20 | MTHFR | -